Valine, leucine and isoleucine degradation in Bacillus subtilis subsp. subtilis str. 168
Subsystem of mh1_transposed_filled_constrained (YahyaFarooqi/AntiGEM), a genome-scale metabolic model of Bacillus subtilis subsp. subtilis str. 168. It holds 3 reactions and 4 genes.
The model file names no subsystems; reactions are grouped by the subsystem or pathway that their identifiers have in BiGG, VMH, KEGG or MetaCyc, so a group may be only a fragment of its pathway.

reaction | equation | compartment | EC | gene rule | PMID
2-oxoisovalerate dehydrogenase (acylating; 4-methyl-2-oxopentaoate) | 4-Methyl-2-oxopentanoate + CoA + NAD+ <-> CO2 + Isovaleryl-CoA + NADH | cytosol | 1.2.1.25 | bkdAA and bkdAB and bkdB and lpdV | -
2-oxoisovalerate dehydrogenase (acylating; 3-methyl-2-oxobutanoate) | 3-Methyl-2-oxobutanoate + CoA + NAD+ -> CO2 + Isobutyryl-CoA + NADH | cytosol | 1.2.1.25 | bkdAA and bkdAB and bkdB and lpdV | -
2-oxoisovalerate dehydrogenase (acylating; 3-methyl-2-oxopentanoate) | (S)-3-Methyl-2-oxopentanoate + CoA + NAD+ -> 2-Methylbutanoyl-CoA + CO2 + NADH | cytosol | 1.2.1.25 | bkdAA and bkdAB and bkdB and lpdV | -